One subsystem of Lactobacillus fermentum strain SNUV175 (Tjmoutinho/Lactobacillus), a genome-scale metabolic model of Limosilactobacillus fermentum: 5 reactions and 4 genes.
The model file names no subsystems; reactions are grouped by the subsystem or pathway that their identifiers have in BiGG, VMH, KEGG or MetaCyc, so a group may be only a fragment of its pathway.

1. ATP:shikimate 3-phosphotransferase, EC 2.7.1.71
   ATP + Shikimate <=> ADP + H+ + 3-phosphoshikimate  (cytosol)
   Genes: 1613_._127_._peg_._1950

2. 5-O-(1-Carboxyvinyl)-3-phosphoshikimate phosphate-lyase (chorismate-forming), EC 4.2.3.5
   5-O--1-Carboxyvinyl-3-phosphoshikimate => Phosphate + Chorismate  (cytosol)
   Genes: 1613_._127_._peg_._1946

3. L-arogenate:2-oxoglutarate aminotransferase, EC 2.6.1.57, 2.6.1.78
   Oxaloacetate + Pretyrosine <=> L-Aspartate + Prephenate  (cytosol)
   Genes: 1613_._127_._peg_._1952

4. Prephenate:NAD+ oxidoreductase(decarboxylating), EC 1.3.1.12
   NAD + Prephenate => NADH + CO2 + p-hydroxyphenylpyruvate  (cytosol)
   Genes: 1613_._127_._peg_._1949

5. Prephenate:NADP+ oxidoreductase(decarboxylating), EC 1.3.1.13
   NADP + Prephenate => NADPH + CO2 + p-hydroxyphenylpyruvate  (cytosol)
   Genes: 1613_._127_._peg_._1949

Subsystem: Phenylalanine, tyrosine and tryptophan biosynthesis